Glycerophospholipid metabolism in Bacteroides fragilis YCH46
Subsystem of AGORA 1.03 Bacteroides fragilis YCH46, a genome-scale metabolic model of Bacteroides fragilis YCH46. It holds 115 reactions and 17 genes.

reaction | equation | compartment | EC | gene rule | PMID
1-tetradecanoyl-sn-glycerol 3-phosphate O-acyltransferase (n-C12:0) | 1-acyl-sn-glycerol 3-phosphate(2-) + Dodecanoyl-ACP (n-C12:0ACP) → acyl carrier protein + 1,2-didodecanoyl-sn-glycerol 3-phosphate | cytosol | 2.3.1.51 | 6666666.58861.peg.3703 or 6666666.58861.peg.3240 | -
2-methylbutanoyl-CoA[acyl-carrier-protein] transferase | 2-methylbutanoyl-CoA(4-) + acyl carrier protein ⇌ 2-methylbutanoyl-ACP,2-methylbutyryl-ACP + CoA | cytosol | - | 6666666.58861.peg.2328 | -
14-methyl-hexa-decanoyl-ACP[acyl-carrier-protein] transferase | 14-methyl-hexa-decanoyl-ACP + CoA ⇌ acyl carrier protein + fa12coa,Anteiso-C17:0 CoA Anteisoheptadecanoyl-CoA | cytosol | - | 6666666.58861.peg.2328 | -
12-methyl-tetra-decanoyl-ACP[acyl-carrier-protein] transferase | 12-methyl-tetra-decanoyl-ACP + CoA ⇌ acyl carrier protein + fa4coa,Anteiso-C15:0 CoA Anteisopentadecanoyl-CoA | cytosol | - | 6666666.58861.peg.2328 | -
2-methylpropionyl-CoA[acyl-carrier-protein] transferase | acyl carrier protein + isobutyryl-CoA(4-) ⇌ 2-methylpropionyl-ACP,isobutyryl-ACP + CoA | cytosol | - | 6666666.58861.peg.2328 | -
14-methyl-pentadecanoyl-ACP[acyl-carrier-protein] transferase | 14-methyl-pentadecanoyl-ACP + CoA ⇌ acyl carrier protein + fa6coa,Iso-C16:0 CoA Isohexadecanoyl-CoA | cytosol | - | 6666666.58861.peg.2328 | -
15-methyl-hexa-decanoyl-ACP[acyl-carrier-protein] transferase | 15-methyl-hexa-decanoyl-ACP + CoA ⇌ acyl carrier protein + fa11coa, Iso-C17:0 CoA Isoheptadecanoyl-CoA | cytosol | - | 6666666.58861.peg.2328 | -
13-methyl-tetra-decanoyl-ACP[acyl-carrier-protein] transferase | 13-methyl-tetra-decanoyl-ACP + CoA ⇌ acyl carrier protein + fa3coa,Iso-C15:0 CoA Isopentadecanoyl-CoA | cytosol | - | 6666666.58861.peg.2328 | -
12-methyl-tridecanoyl-ACP[acyl-carrier-protein] transferase | 12-methyl-tridecanoyl-ACP + CoA ⇌ acyl carrier protein + fa1coa,Iso-C14:0 CoA Isotetradecanoyl-CoA | cytosol | - | 6666666.58861.peg.2328 | -
3-methylbutanoyl-CoA[acyl-carrier-protein] transferase | acyl carrier protein + Isovaleryl-CoA ⇌ 3-methylbutanoyl-ACP,isovaleryl-ACP + CoA | cytosol | - | 6666666.58861.peg.2328 | -
hexadecanoyl-ACP[acyl-carrier-protein] transferase | CoA + Palmitoyl-ACP (n-C16:0ACP) ⇌ acyl carrier protein + Palmitoyl-CoA (n-C16:0CoA) | cytosol | - | 6666666.58861.peg.2328 | -
stearyl-ACP[acyl-carrier-protein] transferase | CoA + Octadecanoyl-ACP (n-C18:0ACP) ⇌ acyl carrier protein + Stearoyl-CoA (n-C18:0CoA) | cytosol | - | 6666666.58861.peg.2328 | -
tetradecanoyl-ACP[acyl-carrier-protein] transferase | CoA + Myristoyl-ACP (n-C14:0ACP) ⇌ acyl carrier protein + Tetradecanoyl-CoA (n-C14:0CoA) | cytosol | - | 6666666.58861.peg.2328 | -
myristoyl-1-acylglycerol-3-phosphate O-acyltransferase | 1-tetradecanoyl-sn-glycerol 3-phosphate + Tetradecanoyl-CoA (n-C14:0CoA) → CoA + 1,2-ditetradecanoyl-sn-glycerol 3-phosphate | cytosol | - | 6666666.58861.peg.3703 or 6666666.58861.peg.3240 | -
CDP-diacylglycerol synthetase (n-C14:0) | CTP + H+ + 1,2-ditetradecanoyl-sn-glycerol 3-phosphate → CDP-1,2-ditetradecanoylglycerol + Diphosphate | cytosol | 2.7.7.41 | 6666666.58861.peg.832 or 6666666.58861.peg.3704 | -
Phosphatidylglycerol synthase (n-C14:0) | CDP-1,2-ditetradecanoylglycerol + Glycerol 3-phosphate → CMP + H+ + Phosphatidylglycerophosphate (ditetradecanoyl, n-C14:0) | cytosol | - | 6666666.58861.peg.3705 | -
Phosphatidylserine syntase (n-C14:0) | CDP-1,2-ditetradecanoylglycerol + L-serine → CMP + H+ + phosphatidylserine (ditetradecanoyl, n-C14:0) | cytosol | - | 6666666.58861.peg.764 | -
Phosphatidylserine decarboxylase (n-C14:0) | H+ + phosphatidylserine (ditetradecanoyl, n-C14:0) → CO2 + phosphatidylethanolamine (ditetradecanoyl, n-C14:0) | cytosol | - | 6666666.58861.peg.765 | -
stearoyl-1-acylglycerol-3-phosphate O-acyltransferase | 1-octadecanoyl-sn-glycerol 3-phosphate + Stearoyl-CoA (n-C18:0CoA) → CoA + 1,2-dioctadecanoyl-sn-glycerol 3-phosphate | cytosol | - | 6666666.58861.peg.3703 or 6666666.58861.peg.3240 | -
CDP-diacylglycerol synthetase (n-C18:0) | CTP + H+ + 1,2-dioctadecanoyl-sn-glycerol 3-phosphate → CDP-1,2-dioctadecanoylglycerol + Diphosphate | cytosol | 2.7.7.41 | 6666666.58861.peg.832 or 6666666.58861.peg.3704 | -
Phosphatidylglycerol synthase (n-C18:0) | CDP-1,2-dioctadecanoylglycerol + Glycerol 3-phosphate → CMP + H+ + Phosphatidylglycerophosphate (dioctadecanoyl, n-C18:0) | cytosol | 2.7.8.5 | 6666666.58861.peg.3705 | -
phosphatidylglycerol phosphate phosphatase (n-C18:0) | H2O + Phosphatidylglycerophosphate (dioctadecanoyl, n-C18:0) → Phosphatidylglycerol (dioctadecanoyl, n-C18:0) + phosphate | cytosol | 3.1.3.27 | - | -
stearoyl-cardiolipin synthase | 2 Phosphatidylglycerol (dioctadecanoyl, n-C18:0) ⇌ cardiolipin (tetraoctadecanoyl, n-C18:0) + Glycerol | cytosol | - | 6666666.58861.peg.805 or 6666666.58861.peg.3856 | -
myristoyl-cardiolipin synthase | 2 Phosphatidylglycerol (ditetradecanoyl, n-C14:0) ⇌ cardiolipin (tetratetradecanoyl, n-C14:0) + Glycerol | cytosol | - | 6666666.58861.peg.805 or 6666666.58861.peg.3856 | -
palmitoyl-cardiolipin synthase | 2 Phosphatidylglycerol (dihexadecanoyl, n-C16:0) ⇌ cardiolipin (tetrahexadecanoyl, n-C16:0) + Glycerol | cytosol | - | 6666666.58861.peg.805 or 6666666.58861.peg.3856 | -
anteisopentadecanoyl-cardiolipin synthase | 2 Phosphatidylglycerol (12-methyl-tetradecanoyl, anteiso-C15) ⇌ cardiolipin (12-methyl-tetradecanoyl, anteiso-C15) + Glycerol | cytosol | - | 6666666.58861.peg.805 or 6666666.58861.peg.3856 | -
anteisoheptadecanoyl-cardiolipin synthase | 2 Phosphatidylglycerol (14-methyl-hexadecanoyl, anteiso-C17) ⇌ cardiolipin (14-methyl-hexadecanoyl, anteiso-C17) + Glycerol | cytosol | - | 6666666.58861.peg.805 or 6666666.58861.peg.3856 | -
isotetradecanoyl-cardiolipin synthase | 2 Phosphatidylglycerol (12-methyltridecanoyl, iso-C14) ⇌ cardiolipin (12-methyl-tridecanoyl, iso-C14) + Glycerol | cytosol | - | 6666666.58861.peg.805 or 6666666.58861.peg.3856 | -
isopentadecanoyl-cardiolipin synthase | 2 Phosphatidylglycerol (13-methyltetradecanoyl, iso-C15) ⇌ cardiolipin (13-methyl-tetradecanoyl, iso-C15) + Glycerol | cytosol | - | 6666666.58861.peg.805 or 6666666.58861.peg.3856 | -
isohexadecanoyl-cardiolipin synthase | 2 Phosphatidylglycerol (14-methylpentadecanoyl, iso-C16) ⇌ cardiolipin (14-methyl-pentadecanoyl, iso-C16) + Glycerol | cytosol | - | 6666666.58861.peg.805 or 6666666.58861.peg.3856 | -
isoheptadecanoyl-cardiolipin synthase | 2 Phosphatidylglycerol (15-methyl-hexadecanoyl, iso-C17) ⇌ cardiolipin (15-methyl-hexadecanoyl, iso-C17) + Glycerol | cytosol | - | 6666666.58861.peg.805 or 6666666.58861.peg.3856 | -
Glycerol Kinase | ATP + Glycerol → ADP + Glycerol 3-phosphate + H+ | cytosol | 2.7.1.30 | - | -
glycerol-3-phosphate acyltransferase (C18:0) | Glycerol 3-phosphate + Octadecanoyl-ACP (n-C18:0ACP) → 1-octadecanoyl-sn-glycerol 3-phosphate + acyl carrier protein | cytosol | 2.3.1.15 | - | -
1-octadecanoyl-sn-glycerol 3-phosphate O-acyltransferase (n-C18:0) | 1-octadecanoyl-sn-glycerol 3-phosphate + Octadecanoyl-ACP (n-C18:0ACP) → acyl carrier protein + 1,2-dioctadecanoyl-sn-glycerol 3-phosphate | cytosol | 2.3.1.51 | 6666666.58861.peg.3703 or 6666666.58861.peg.3240 | -
anteisoheptadecanoyl-glycerol-3-phosphate O-acyltransferase | fa12coa,Anteiso-C17:0 CoA Anteisoheptadecanoyl-CoA + Glycerol 3-phosphate → 1-anteisoheptadecanoyl-sn-glycerol 3-phosphate (14-methyl-hexadecanoyl, anteiso-C17) + CoA | cytosol | - | - | -
anteisoheptadecanoyl-1-acylglycerol-3-phosphate O-acyltransferase | 1-anteisoheptadecanoyl-sn-glycerol 3-phosphate (14-methyl-hexadecanoyl, anteiso-C17) + fa12coa,Anteiso-C17:0 CoA Anteisoheptadecanoyl-CoA → CoA + 1,2-dianteisoheptadecanoyl-sn-glycerol 3-phosphate (14-methyl-hexadecanoyl, anteiso-C17) | cytosol | - | 6666666.58861.peg.3703 or 6666666.58861.peg.3240 | -
anteisoheptadecanoyl-phosphatidate cytidylyltransferase | CTP + H+ + 1,2-dianteisoheptadecanoyl-sn-glycerol 3-phosphate (14-methyl-hexadecanoyl, anteiso-C17) → CDP-1,2-dianteisoheptadecanoylglycerol (14-methyl-hexadecanoyl, anteiso-C17) + Diphosphate | cytosol | - | 6666666.58861.peg.832 or 6666666.58861.peg.3704 | -
anteisoheptadecanoyl-CDPdiacylglycerolsn-glycerol-3-phosphate 3-phosphatidyltransferase | CDP-1,2-dianteisoheptadecanoylglycerol (14-methyl-hexadecanoyl, anteiso-C17) + Glycerol 3-phosphate → CMP + H+ + Phosphatidylglycerophosphate (14-methyl-hexadecanoyl, anteiso-C17) | cytosol | - | 6666666.58861.peg.3705 | -
anteisoheptadecanoyl-Phosphatidylglycerophosphate phosphohydrolase | H2O + Phosphatidylglycerophosphate (14-methyl-hexadecanoyl, anteiso-C17) → Phosphatidylglycerol (14-methyl-hexadecanoyl, anteiso-C17) + phosphate | cytosol | - | - | -
anteisoheptadecanoyl-CDPdiacylglycerol-serine O-phosphatidyltransferase | CDP-1,2-dianteisoheptadecanoylglycerol (14-methyl-hexadecanoyl, anteiso-C17) + L-serine → CMP + H+ + Phosphatidylserine (14-methyl-hexadecanoyl, anteiso-C17) | cytosol | - | 6666666.58861.peg.764 | -
anteisoheptadecanoyl-phosphatidylserine decarboxylase | H+ + Phosphatidylserine (14-methyl-hexadecanoyl, anteiso-C17) → CO2 + Phosphatidylethanolamine (14-methyl-hexadecanoyl, anteiso-C17) | cytosol | - | 6666666.58861.peg.765 | -
isoheptadecanoyl-glycerol-3-phosphate O-acyltransferase | Glycerol 3-phosphate + fa11coa, Iso-C17:0 CoA Isoheptadecanoyl-CoA → 1-isoheptadecanoyl-sn-glycerol 3-phosphate (15-methyl-hexadecanoyl, iso-C17) + CoA | cytosol | - | - | -
isoheptadecanoyl-1-acylglycerol-3-phosphate O-acyltransferase | 1-isoheptadecanoyl-sn-glycerol 3-phosphate (15-methyl-hexadecanoyl, iso-C17) + fa11coa, Iso-C17:0 CoA Isoheptadecanoyl-CoA → CoA + 1,2-diisoheptadecanoyl-sn-glycerol 3-phosphate (15-methyl-hexadecanoyl, iso-C17) | cytosol | - | 6666666.58861.peg.3703 or 6666666.58861.peg.3240 | -
isoheptadecanoyl-phosphatidate cytidylyltransferase | CTP + H+ + 1,2-diisoheptadecanoyl-sn-glycerol 3-phosphate (15-methyl-hexadecanoyl, iso-C17) → CDP-1,2-diisoheptadecanoylglycerol (15-methyl-hexadecanoyl, iso-C17) + Diphosphate | cytosol | - | 6666666.58861.peg.832 or 6666666.58861.peg.3704 | -
isoheptadecanoyl-CDPdiacylglycerolsn-glycerol-3-phosphate 3-phosphatidyltransferase | CDP-1,2-diisoheptadecanoylglycerol (15-methyl-hexadecanoyl, iso-C17) + Glycerol 3-phosphate → CMP + H+ + Phosphatidylglycerophosphate (15-methyl-hexadecanoyl, iso-C17) | cytosol | - | 6666666.58861.peg.3705 | -
isoheptadecanoyl-Phosphatidylglycerophosphate phosphohydrolase | H2O + Phosphatidylglycerophosphate (15-methyl-hexadecanoyl, iso-C17) → Phosphatidylglycerol (15-methyl-hexadecanoyl, iso-C17) + phosphate | cytosol | - | - | -
isoheptadecanoyl-CDPdiacylglycerol-serine O-phosphatidyltransferase | CDP-1,2-diisoheptadecanoylglycerol (15-methyl-hexadecanoyl, iso-C17) + L-serine → CMP + H+ + Phosphatidylserine (15-methyl-hexadecanoyl, iso-C17) | cytosol | - | 6666666.58861.peg.764 | -
isoheptadecanoyl-phosphatidylserine decarboxylase | H+ + Phosphatidylserine (15-methyl-hexadecanoyl, iso-C17) → CO2 + Phosphatidylethanolamine (15-methyl-hexadecanoyl, iso-C17) | cytosol | - | 6666666.58861.peg.765 | -
Glycerol-3-Phosphate Dehydrogenase (NAD) | Glycerol 3-phosphate + NAD+ ⇌ Dihydroxyacetone phosphate + H+ + NADH | cytosol | 1.1.1.8, 1.1.1.94 | 6666666.58861.peg.3938 | -
Alkaline Phosphatase | Dihydroxyacetone phosphate + H2O → glycerone + phosphate | cytosol | 3.1.3, 3.1.3.1, 3.1.3.2 | 6666666.58861.peg.534 or 6666666.58861.peg.1122 or 6666666.58861.peg.1815 | -
glycerol-3-phosphate dehydrogenase (NADP) | Glycerol 3-phosphate + NADP+ ⇌ Dihydroxyacetone phosphate + H+ + NADPH | cytosol | 1.1.1.94 | 6666666.58861.peg.3938 | -
Phosphatidylglycerol synthase (n-C12:0) | CDP-1,2-didodecanoylglycerol + Glycerol 3-phosphate → CMP + H+ + Phosphatidylglycerophosphate (didodecanoyl, n-C12:0) | cytosol | 2.7.8.5 | 6666666.58861.peg.3705 | -
Phosphatidylglycerol synthase (n-C14:1) | CDP-1,2-ditetradec-7-enoylglycerol + Glycerol 3-phosphate → CMP + H+ + Phosphatidylglycerophosphate (ditetradec-7-enoyl, n-C14:1) | cytosol | - | 6666666.58861.peg.3705 | -
Phosphatidylglycerol synthase (n-C16:0) | CDP-1,2-dihexadecanoylglycerol + Glycerol 3-phosphate → CMP + H+ + Phosphatidylglycerophosphate (dihexadecanoyl, n-C16:0) | cytosol | 2.7.8.5 | 6666666.58861.peg.3705 | -
Phosphatidylglycerol synthase (n-C16:1) | CDP-1,2-dihexadec-9-enoylglycerol + Glycerol 3-phosphate → CMP + H+ + Phosphatidylglycerophosphate (dihexadec-9-enoyl, n-C16:1) | cytosol | 2.7.8.5 | 6666666.58861.peg.3705 | -
Phosphatidylglycerol synthase (n-C18:1) | CDP-1,2-dioctadec-11-enoylglycerol + Glycerol 3-phosphate → CMP + H+ + Phosphatidylglycerophosphate (dioctadec-11-enoyl, n-C18:1) | cytosol | 2.7.8.5 | 6666666.58861.peg.3705 | -
anteisopentadecanoyl-CDPdiacylglycerolsn-glycerol-3-phosphate 3-phosphatidyltransferase | CDP-1,2-dianteisopentadecanoylglycerol (12-methyl-tetradecanoyl, anteiso-C15) + Glycerol 3-phosphate → CMP + H+ + Phosphatidylglycerophosphate (12-methyl-tetradecanoyl, anteiso-C15) | cytosol | - | 6666666.58861.peg.3705 | -
isotetradecanoyl-CDPdiacylglycerolsn-glycerol-3-phosphate 3-phosphatidyltransferase | CDP-1,2-diisotetradecanoylglycerol (12-methyl-tridecanoyl, iso-C14) + Glycerol 3-phosphate → CMP + H+ + Phosphatidylglycerophosphate (12-methyltridecanoyl, iso-C14) | cytosol | - | 6666666.58861.peg.3705 | -
isopentadecanoyl-CDPdiacylglycerolsn-glycerol-3-phosphate 3-phosphatidyltransferase | CDP-1,2-diisopentadecanoylglycerol (13-methyl-tetradecanoyl, iso-C15) + Glycerol 3-phosphate → CMP + H+ + Phosphatidylglycerophosphate (13-methyltetradecanoyl, iso-C15) | cytosol | - | 6666666.58861.peg.3705 | -
isohexadecanoyl-CDPdiacylglycerolsn-glycerol-3-phosphate 3-phosphatidyltransferase | CDP-1,2-diisohexadecanoylglycerol (14-methyl-pentadecanoyl, iso-C16) + Glycerol 3-phosphate → CMP + H+ + Phosphatidylglycerophosphate (14-methylpentadecanoyl, iso-C16) | cytosol | - | 6666666.58861.peg.3705 | -
Phosphatidylserine syntase (n-C18:0) | CDP-1,2-dioctadecanoylglycerol + L-serine → CMP + H+ + phosphatidylserine (dioctadecanoyl, n-C18:0) | cytosol | 2.7.8.8 | 6666666.58861.peg.764 | -
Phosphatidylserine decarboxylase (n-C18:0) | H+ + phosphatidylserine (dioctadecanoyl, n-C18:0) → CO2 + phosphatidylethanolamine (dioctadecanoyl, n-C18:0) | cytosol | 4.1.1.65 | 6666666.58861.peg.765 | -
palmitoyl-1-acylglycerol-3-phosphate O-acyltransferase | 1-hexadecanoyl-sn-glycerol 3-phosphate + Palmitoyl-CoA (n-C16:0CoA) → CoA + 1,2-dihexadecanoyl-sn-glycerol 3-phosphate | cytosol | - | 6666666.58861.peg.3703 or 6666666.58861.peg.3240 | -
CDP-diacylglycerol synthetase (n-C16:0) | CTP + H+ + 1,2-dihexadecanoyl-sn-glycerol 3-phosphate → CDP-1,2-dihexadecanoylglycerol + Diphosphate | cytosol | 2.7.7.41 | 6666666.58861.peg.832 or 6666666.58861.peg.3704 | -
Phosphatidylserine syntase (n-C16:0) | CDP-1,2-dihexadecanoylglycerol + L-serine → CMP + H+ + phosphatidylserine (dihexadecanoyl, n-C16:0) | cytosol | 2.7.8.8 | 6666666.58861.peg.764 | -
Phosphatidylserine decarboxylase (n-C16:0) | H+ + phosphatidylserine (dihexadecanoyl, n-C16:0) → CO2 + phosphatidylethanolamine (dihexadecanoyl, n-C16:0) | cytosol | 4.1.1.65 | 6666666.58861.peg.765 | -
isotetradecanoyl-1-acylglycerol-3-phosphate O-acyltransferase | 1-isotetradecanoyl-sn-glycerol 3-phosphate (12-methyl-tridecanoyl, iso-C14) + fa1coa,Iso-C14:0 CoA Isotetradecanoyl-CoA → CoA + H+ + 1,2-diisotetradecanoyl-sn-glycerol 3-phosphate (12-methyl-tridecanoyl, iso-C14) | cytosol | - | 6666666.58861.peg.3703 or 6666666.58861.peg.3240 | -
isotetradecanoyl-phosphatidate cytidylyltransferase | CTP + H+ + 1,2-diisotetradecanoyl-sn-glycerol 3-phosphate (12-methyl-tridecanoyl, iso-C14) → CDP-1,2-diisotetradecanoylglycerol (12-methyl-tridecanoyl, iso-C14) + Diphosphate | cytosol | - | 6666666.58861.peg.832 or 6666666.58861.peg.3704 | -
isotetradecanoyl-CDPdiacylglycerol-serine O-phosphatidyltransferase | CDP-1,2-diisotetradecanoylglycerol (12-methyl-tridecanoyl, iso-C14) + L-serine → CMP + H+ + Phosphatidylserine (12-methyl-tridecanoyl, iso-C14) | cytosol | - | 6666666.58861.peg.764 | -
isotetradecanoyl-phosphatidylserine decarboxylase | H+ + Phosphatidylserine (12-methyl-tridecanoyl, iso-C14) → CO2 + Phosphatidylethanolamine (12-methyl-tridecanoyl, iso-C14) | cytosol | - | 6666666.58861.peg.765 | -
isopentadecanoyl-1-acylglycerol-3-phosphate O-acyltransferase | 1-isopentadecanoyl-sn-glycerol 3-phosphate (13-methyl-tetradecanoyl, iso-C15) + fa3coa,Iso-C15:0 CoA Isopentadecanoyl-CoA → CoA + H+ + 1,2-diisopentadecanoyl-sn-glycerol 3-phosphate (13-methyl-tetradecanoyl, iso-C15) | cytosol | - | 6666666.58861.peg.3703 or 6666666.58861.peg.3240 | -
isopentadecanoyl-phosphatidate cytidylyltransferase | CTP + H+ + 1,2-diisopentadecanoyl-sn-glycerol 3-phosphate (13-methyl-tetradecanoyl, iso-C15) → CDP-1,2-diisopentadecanoylglycerol (13-methyl-tetradecanoyl, iso-C15) + Diphosphate | cytosol | - | 6666666.58861.peg.832 or 6666666.58861.peg.3704 | -
isopentadecanoyl-CDPdiacylglycerol-serine O-phosphatidyltransferase | CDP-1,2-diisopentadecanoylglycerol (13-methyl-tetradecanoyl, iso-C15) + L-serine → CMP + H+ + Phosphatidylserine (13-methyl-tetradecanoyl, iso-C15) | cytosol | - | 6666666.58861.peg.764 | -
isopentadecanoyl-phosphatidylserine decarboxylase | H+ + Phosphatidylserine (13-methyl-tetradecanoyl, iso-C15) → CO2 + Phosphatidylethanolamine (13-methyl-tetradecanoyl, iso-C15) | cytosol | - | 6666666.58861.peg.765 | -
isohexadecanoyl-1-acylglycerol-3-phosphate O-acyltransferase | 1-isohexadecanoyl-sn-glycerol 3-phosphate (14-methyl-pentadecanoyl, iso-C16) + fa6coa,Iso-C16:0 CoA Isohexadecanoyl-CoA → CoA + H+ + 1,2-diisohexadecanoyl-sn-glycerol 3-phosphate (14-methyl-pentadecanoyl, iso-C16) | cytosol | - | 6666666.58861.peg.3703 or 6666666.58861.peg.3240 | -
isohexadecanoyl-phosphatidate cytidylyltransferase | CTP + H+ + 1,2-diisohexadecanoyl-sn-glycerol 3-phosphate (14-methyl-pentadecanoyl, iso-C16) → CDP-1,2-diisohexadecanoylglycerol (14-methyl-pentadecanoyl, iso-C16) + Diphosphate | cytosol | - | 6666666.58861.peg.832 or 6666666.58861.peg.3704 | -
isohexadecanoyl-CDPdiacylglycerol-serine O-phosphatidyltransferase | CDP-1,2-diisohexadecanoylglycerol (14-methyl-pentadecanoyl, iso-C16) + L-serine → CMP + H+ + Phosphatidylserine (14-methyl-pentadecanoyl, iso-C16) | cytosol | - | 6666666.58861.peg.764 | -
isohexadecanoyl-phosphatidylserine decarboxylase | H+ + Phosphatidylserine (14-methyl-pentadecanoyl, iso-C16) → CO2 + Phosphatidylethanolamine (14-methyl-pentadecanoyl, iso-C16) | cytosol | - | 6666666.58861.peg.765 | -
anteisopentadecanoyl-1-acylglycerol-3-phosphate O-acyltransferase | 1-anteisopentadecanoyl-sn-glycerol 3-phosphate (12-methyl-tetradecanoyl, anteiso-C15) + fa4coa,Anteiso-C15:0 CoA Anteisopentadecanoyl-CoA → CoA + H+ + 1,2-dianteisopentadecanoyl-sn-glycerol 3-phosphate (12-methyl-tetradecanoyl, anteiso-C15) | cytosol | - | 6666666.58861.peg.3703 or 6666666.58861.peg.3240 | -
anteisopentadecanoyl-phosphatidate cytidylyltransferase | CTP + H+ + 1,2-dianteisopentadecanoyl-sn-glycerol 3-phosphate (12-methyl-tetradecanoyl, anteiso-C15) → CDP-1,2-dianteisopentadecanoylglycerol (12-methyl-tetradecanoyl, anteiso-C15) + Diphosphate | cytosol | - | 6666666.58861.peg.832 or 6666666.58861.peg.3704 | -
anteisopentadecanoyl-CDPdiacylglycerol-serine O-phosphatidyltransferase | CDP-1,2-dianteisopentadecanoylglycerol (12-methyl-tetradecanoyl, anteiso-C15) + L-serine → CMP + H+ + Phosphatidylserine (12-methyl-tetradecanoyl, anteiso-C15) | cytosol | - | 6666666.58861.peg.764 | -
anteisopentadecanoyl-phosphatidylserine decarboxylase | H+ + Phosphatidylserine (12-methyl-tetradecanoyl, anteiso-C15) → CO2 + Phosphatidylethanolamine (12-methyl-tetradecanoyl, anteiso-C15) | cytosol | - | 6666666.58861.peg.765 | -
CDP-diacylglycerol synthetase (n-C12:0) | CTP + H+ + 1,2-didodecanoyl-sn-glycerol 3-phosphate → CDP-1,2-didodecanoylglycerol + Diphosphate | cytosol | 2.7.7.41 | 6666666.58861.peg.832 or 6666666.58861.peg.3704 | -
Phosphatidylserine syntase (n-C12:0) | CDP-1,2-didodecanoylglycerol + L-serine → CMP + H+ + phosphatidylserine (didodecanoyl, n-C12:0) | cytosol | 2.7.8.8 | 6666666.58861.peg.764 | -
Phosphatidylserine decarboxylase (n-C12:0) | H+ + phosphatidylserine (didodecanoyl, n-C12:0) → CO2 + phosphatidylethanolamine (didodecanoyl, n-C12:0) | cytosol | 4.1.1.65 | 6666666.58861.peg.765 | -
1-tetradecanoyl-sn-glycerol 3-phosphate O-acyltransferase (n-C14:0) | 1-tetradecanoyl-sn-glycerol 3-phosphate + Myristoyl-ACP (n-C14:0ACP) → acyl carrier protein + 1,2-ditetradecanoyl-sn-glycerol 3-phosphate | cytosol | 2.3.1.51 | 6666666.58861.peg.3703 or 6666666.58861.peg.3240 | -
1-tetradec-7-enoyl-sn-glycerol 3-phosphate O-acyltransferase (n-C14:1) | 1-tetradec-7-enoyl-sn-glycerol 3-phosphate + cis-tetradec-7-enoyl-[acyl-carrier protein] (n-C14:1) → acyl carrier protein + 1,2-ditetradec-7-enoyl-sn-glycerol 3-phosphate | cytosol | 2.3.1.51 | 6666666.58861.peg.3703 or 6666666.58861.peg.3240 | -
CDP-diacylglycerol synthetase (n-C14:1) | CTP + H+ + 1,2-ditetradec-7-enoyl-sn-glycerol 3-phosphate → CDP-1,2-ditetradec-7-enoylglycerol + Diphosphate | cytosol | 2.7.7.41 | 6666666.58861.peg.832 or 6666666.58861.peg.3704 | -
Phosphatidylserine syntase (n-C14:1) | CDP-1,2-ditetradec-7-enoylglycerol + L-serine → CMP + H+ + phosphatidylserine (ditetradec-7-enoyl, n-C14:1) | cytosol | - | 6666666.58861.peg.764 | -
Phosphatidylserine decarboxylase (n-C14:1) | H+ + phosphatidylserine (ditetradec-7-enoyl, n-C14:1) → CO2 + phosphatidylethanolamine (ditetradec-7-enoyl, n-C14:1) | cytosol | - | 6666666.58861.peg.765 | -
1-hexadecanoyl-sn-glycerol 3-phosphate O-acyltransferase (n-C16:0) | 1-hexadecanoyl-sn-glycerol 3-phosphate + Palmitoyl-ACP (n-C16:0ACP) → acyl carrier protein + 1,2-dihexadecanoyl-sn-glycerol 3-phosphate | cytosol | 2.3.1.51 | 6666666.58861.peg.3703 or 6666666.58861.peg.3240 | -
1-hexadec-7-enoyl-sn-glycerol 3-phosphate O-acyltransferase (n-C16:1) | 1-hexadec-9-enoyl-sn-glycerol 3-phosphate + cis-hexadec-9-enoyl-[acyl-carrier protein] (n-C16:1) → acyl carrier protein + 1,2-dihexadec-9-enoyl-sn-glycerol 3-phosphate | cytosol | 2.3.1.51 | 6666666.58861.peg.3703 or 6666666.58861.peg.3240 | -
CDP-diacylglycerol synthetase (n-C16:1) | CTP + H+ + 1,2-dihexadec-9-enoyl-sn-glycerol 3-phosphate → CDP-1,2-dihexadec-9-enoylglycerol + Diphosphate | cytosol | 2.7.7.41 | 6666666.58861.peg.832 or 6666666.58861.peg.3704 | -
Phosphatidylserine syntase (n-C16:1) | CDP-1,2-dihexadec-9-enoylglycerol + L-serine → CMP + H+ + phosphatidylserine (dihexadec-9-enoyl, n-C16:1) | cytosol | 2.7.8.8 | 6666666.58861.peg.764 | -
Phosphatidylserine decarboxylase (n-C16:1) | H+ + phosphatidylserine (dihexadec-9-enoyl, n-C16:1) → CO2 + phosphatidylethanolamine (dihexadec-9enoyl, n-C16:1) | cytosol | 4.1.1.65 | 6666666.58861.peg.765 | -
1-octadec-7-enoyl-sn-glycerol 3-phosphate O-acyltransferase (n-C18:1) | 1-octadec-11-enoyl-sn-glycerol 3-phosphate + cis-octadec-11-enoyl-[acyl-carrier protein] (n-C18:1) → acyl carrier protein + 1,2-dioctadec-11-enoyl-sn-glycerol 3-phosphate | cytosol | 2.3.1.51 | 6666666.58861.peg.3703 or 6666666.58861.peg.3240 | -
CDP-diacylglycerol synthetase (n-C18:1) | CTP + H+ + 1,2-dioctadec-11-enoyl-sn-glycerol 3-phosphate → CDP-1,2-dioctadec-11-enoylglycerol + Diphosphate | cytosol | 2.7.7.41 | 6666666.58861.peg.832 or 6666666.58861.peg.3704 | -
Phosphatidylserine syntase (n-C18:1) | CDP-1,2-dioctadec-11-enoylglycerol + L-serine → CMP + H+ + phosphatidylserine (dioctadec-11-enoyl, n-C18:1) | cytosol | 2.7.8.8 | 6666666.58861.peg.764 | -
Phosphatidylserine decarboxylase (n-C18:1) | H+ + phosphatidylserine (dioctadec-11-enoyl, n-C18:1) → CO2 + phosphatidylethanolamine (dioctadec-11-enoyl, n-C18:1) | cytosol | 4.1.1.65 | 6666666.58861.peg.765 | -
diacylglycerol kinase (n-C12:0) | 1,2-Diacyl-sn-glycerol (didodecanoyl, n-C12:0) + ATP → ADP + H+ + 1,2-didodecanoyl-sn-glycerol 3-phosphate | cytosol | - | 6666666.58861.peg.2235 | -
diacylglycerol kinase (n-C14:0) | 1,2-Diacyl-sn-glycerol (ditetradecanoyl, n-C14:0) + ATP → ADP + H+ + 1,2-ditetradecanoyl-sn-glycerol 3-phosphate | cytosol | - | 6666666.58861.peg.2235 | -
diacylglycerol kinase (n-C14:1) | 1,2-Diacyl-sn-glycerol (ditetradec-7-enoyl, n-C14:1) + ATP → ADP + H+ + 1,2-ditetradec-7-enoyl-sn-glycerol 3-phosphate | cytosol | - | 6666666.58861.peg.2235 | -
diacylglycerol kinase (n-C16:0) | 1,2-Diacyl-sn-glycerol (dihexadecanoyl, n-C16:0) + ATP → ADP + H+ + 1,2-dihexadecanoyl-sn-glycerol 3-phosphate | cytosol | 2.7.1.107 | 6666666.58861.peg.2235 | -
diacylglycerol kinase (n-C16:1) | 1,2-Diacyl-sn-glycerol (dihexadec-9-enoyl, n-C16:1) + ATP → ADP + H+ + 1,2-dihexadec-9-enoyl-sn-glycerol 3-phosphate | cytosol | - | 6666666.58861.peg.2235 | -
diacylglycerol kinase (n-C18:0) | 1,2-Diacyl-sn-glycerol (dioctadecanoyl, n-C18:0) + ATP → ADP + H+ + 1,2-dioctadecanoyl-sn-glycerol 3-phosphate | cytosol | - | 6666666.58861.peg.2235 | -
diacylglycerol kinase (n-C18:1) | 1,2-Diacyl-sn-glycerol (dioctadec-11-enoyl, n-C18:1) + ATP → ADP + H+ + 1,2-dioctadec-11-enoyl-sn-glycerol 3-phosphate | cytosol | - | 6666666.58861.peg.2235 | -
Glycerophosphodiester Phosphodiesterase (Glycerophosphocholine) | sn-Glycero-3-phosphocholine + H2O → Choline + Glycerol 3-phosphate + H+ | cytosol | 3.1.4.2, 3.1.4.46 | 6666666.58861.peg.2725 or 6666666.58861.peg.4590 | -
Glycerophosphodiester phosphodiesterase (Glycerophosphoethanolamine) | sn-Glycero-3-phosphoethanolamine + H2O → Ethanolamine + Glycerol 3-phosphate + H+ | cytosol | 3.1.4.2, 3.1.4.46 | 6666666.58861.peg.2725 or 6666666.58861.peg.4590 | -
Glycerophosphodiester phosphodiesterase (Glycerophosphoglycerol) | Glycerophosphoglycerol + H2O → Glycerol 3-phosphate + Glycerol + H+ | cytosol | 3.1.4.46 | 6666666.58861.peg.2725 or 6666666.58861.peg.4590 | -
anteisoheptadecanoyl-Diacylglycerol kinase | 1,2-Dianteisoheptadecanoyl-sn-glycerol + ATP → ADP + H+ + 1,2-dianteisoheptadecanoyl-sn-glycerol 3-phosphate (14-methyl-hexadecanoyl, anteiso-C17) | cytosol | - | 6666666.58861.peg.2235 | -
anteisopentadecanoyl-Diacylglycerol kinase | 1,2-Dianteisopentadecanoyl-sn-glycerol + ATP → ADP + H+ + 1,2-dianteisopentadecanoyl-sn-glycerol 3-phosphate (12-methyl-tetradecanoyl, anteiso-C15) | cytosol | - | 6666666.58861.peg.2235 | -
isoheptadecanoyl-Diacylglycerol kinase | 1,2-Diisoheptadecanoyl-sn-glycerol + ATP → ADP + H+ + 1,2-diisoheptadecanoyl-sn-glycerol 3-phosphate (15-methyl-hexadecanoyl, iso-C17) | cytosol | - | 6666666.58861.peg.2235 | -
isohexadecanoyl-Diacylglycerol kinase | 1,2-Diisohexadecanoyl-sn-glycerol + ATP → ADP + H+ + 1,2-diisohexadecanoyl-sn-glycerol 3-phosphate (14-methyl-pentadecanoyl, iso-C16) | cytosol | - | 6666666.58861.peg.2235 | -
isopentadecanoyl-Diacylglycerol kinase | 1,2-Diisopentadecanoyl-sn-glycerol + ATP → ADP + H+ + 1,2-diisopentadecanoyl-sn-glycerol 3-phosphate (13-methyl-tetradecanoyl, iso-C15) | cytosol | - | 6666666.58861.peg.2235 | -
isotetradecanoyl-Diacylglycerol kinase | 1,2-Diisotetradecanoyl-sn-glycerol + ATP → ADP + H+ + 1,2-diisotetradecanoyl-sn-glycerol 3-phosphate (12-methyl-tridecanoyl, iso-C14) | cytosol | - | 6666666.58861.peg.2235 | -

Genes: 6666666.58861.peg.2328, 6666666.58861.peg.3703, 6666666.58861.peg.3240, 6666666.58861.peg.534, 6666666.58861.peg.1122, 6666666.58861.peg.1815, 6666666.58861.peg.805, 6666666.58861.peg.3856, 6666666.58861.peg.2235, 6666666.58861.peg.832, 6666666.58861.peg.3704, 6666666.58861.peg.3938, 6666666.58861.peg.2725, 6666666.58861.peg.4590, 6666666.58861.peg.3705, 6666666.58861.peg.765, 6666666.58861.peg.764